One subsystem of Gut microbiome atlas model msp_0275, a genome-scale metabolic model of Prevotella stercorea (metagenomic species pangenome msp_0275): 3 reactions.
The model file names no subsystems; reactions are grouped by the subsystem or pathway that their identifiers have in BiGG, VMH, KEGG or MetaCyc, so a group may be only a fragment of its pathway.

- 2 H2O + NAD + Glucurone => NADH + 3 H+ + D-Glucarate in the cytosol. D-Glucuronolactone:NAD+ oxidoreductase (EC 1.2.1.3), no gene assigned.
- L-Ascorbate + H+ + Protein N-pros-phosphohistidine => Protein histidine + L-Ascorbate 6-phosphate in the cytosol. rxn07486 (EC 2.7.1.69), no gene assigned.
- H2O + L-Galactose 1-phosphate => Phosphate + H+ + L-Galactose in the cytosol. rxn07489 (EC 3.1.3.-), no gene assigned.

Subsystem: Ascorbate and aldarate metabolism